SRR9274769.asm1 (Gibbons-Lab/2021_microbiome_course_data): Inositol phosphate metabolism
Organism: an organism or community that the file does not name
3 reactions and 2 genes.
The model file names no subsystems; reactions are grouped by the subsystem or pathway that their identifiers have in BiGG, VMH, KEGG or MetaCyc, so a group may be only a fragment of its pathway.

- D-Glucose 6-phosphate → 1D-myo-Inositol 1-phosphate in the cytosol. Myo Inositol 1 phosphate synthase (EC 5.5.1.4), encoded by k141_46_8.
- D-Glucose 6-phosphate ⇌ 1D-myo-Inositol 3-phosphate in the cytosol. 1D-myo-inositol-3-phosphate lyase (isomerizing) (EC 5.5.1.4), encoded by k141_46_8.
- H2O + 1D-myo-Inositol 3-phosphate → Myo-Inositol + Phosphate in the cytosol. 1D-myo-Inositol 3-phosphate phosphohydrolase (EC 3.1.3.25), encoded by k141_19_158.

Genes: k141_46_8, k141_19_158